# Biosynthesis of cofactors - Neobacillus mesonae (part 2 of 2)
KEGG pathway nmk01240
Organism: Neobacillus mesonae (Prokaryotes > Bacteria > Bacilli > Neobacillus)
Derived from the reference map by orthology, which does not show that the pathway is active here.

Cobalamin biosynthesis, cobyrinate a,c-diamide => cobalamin (module M00122, partly present):
(4) Adenosyl cobinamide => Adenosyl cobinamide phosphate. Adenosyl cobinamide + ATP <=> Adenosyl cobinamide phosphate + ADP (R05221, EC 2.7.1.156). Catalysed by adenosylcobinamide kinase / adenosylcobinamide-phosphate guanylyltransferase: CHR53_11220, CHR53_11240. Alternatively: Adenosyl cobinamide + GTP <=> Adenosyl cobinamide phosphate + GDP (R06558, EC 2.7.1.156). Catalysed by adenosylcobinamide kinase / adenosylcobinamide-phosphate guanylyltransferase: CHR53_11220, CHR53_11240.
- Alternative to steps 3-4: Adenosyl cobyrinate hexaamide => Adenosyl cobinamide phosphate. Adenosyl cobyrinate hexaamide + D-1-Aminopropan-2-ol O-phosphate + ATP <=> Adenosyl cobinamide phosphate + ADP + Orthophosphate (R06529, EC 6.3.1.10). Catalysed by adenosylcobinamide-phosphate synthase: CHR53_11215.
(5) Adenosyl cobinamide phosphate => Adenosine-GDP-cobinamide. Adenosyl cobinamide phosphate + GTP <=> Adenosine-GDP-cobinamide + Diphosphate (R05222, EC 2.7.7.62). Catalysed by adenosylcobinamide kinase / adenosylcobinamide-phosphate guanylyltransferase: CHR53_11220, CHR53_11240.
(6) New starting compound: Dimethylbenzimidazole => N1-(5-Phospho-alpha-D-ribosyl)-5,6-dimethylbenzimidazole. Reaction R04148. No gene is listed for this step.
(7) N1-(5-Phospho-alpha-D-ribosyl)-5,6-dimethylbenzimidazole => alpha-Ribazole. N1-(5-Phospho-alpha-D-ribosyl)-5,6-dimethylbenzimidazole + H2O <=> alpha-Ribazole + Orthophosphate (R04594, EC 3.1.3.73). Catalysed by alpha-ribazole phosphatase: CHR53_11235.
(8) Adenosine-GDP-cobinamide + alpha-Ribazole => Cobamide coenzyme. Cobamide coenzyme + GMP <=> Adenosine-GDP-cobinamide + alpha-Ribazole (R05223, EC 2.7.8.26). Catalysed by adenosylcobinamide-GDP ribazoletransferase: cobS (CHR53_11230).

Pimeloyl-ACP biosynthesis, BioC-BioH pathway, malonyl-ACP => pimeloyl-ACP (module M00572, partly present):
(1) Malonyl-[acyl-carrier protein] => Malonyl-[acp] methyl ester. Reaction R09543. No gene is listed for this step.
(2) Malonyl-[acp] methyl ester => 3-Ketoglutaryl-[acp] methyl ester. Malonyl-[acp] methyl ester + Malonyl-[acyl-carrier protein] <=> 3-Ketoglutaryl-[acp] methyl ester + CO2 + Acyl-carrier protein (R10115, EC 2.3.1.179). Catalysed by 3-oxoacyl-[acyl-carrier-protein] synthase II: fabF (CHR53_04040), fabF (CHR53_08225), fabF (CHR53_16285).
(3) 3-Ketoglutaryl-[acp] methyl ester => 3-Hydroxyglutaryl-[acp] methyl ester. 3-Ketoglutaryl-[acp] methyl ester + NADPH + H+ <=> 3-Hydroxyglutaryl-[acp] methyl ester + NADP+ (R10116, EC 1.1.1.100). Catalysed by 3-oxoacyl-[acyl-carrier protein] reductase: CHR53_02910, CHR53_08760, CHR53_09535, fabG (CHR53_09855), CHR53_15320, fabG (CHR53_18115), CHR53_22240, CHR53_24540, CHR53_26325.
(4) 3-Hydroxyglutaryl-[acp] methyl ester => Enoylglutaryl-[acp] methyl ester. 3-Hydroxyglutaryl-[acp] methyl ester <=> Enoylglutaryl-[acp] methyl ester + H2O (R10117, EC 4.2.1.59). Catalysed by 3-hydroxyacyl-[acyl-carrier-protein] dehydratase: fabZ (CHR53_01130), fabZ (CHR53_14535).
(5) Enoylglutaryl-[acp] methyl ester => Glutaryl-[acp] methyl ester. Enoylglutaryl-[acp] methyl ester + NADPH + H+ <=> Glutaryl-[acp] methyl ester + NADP+ (R10118, EC 1.3.1.10). Catalysed by enoyl-[acyl-carrier protein] reductase I: CHR53_08390.
(6) Glutaryl-[acp] methyl ester => 3-Ketopimeloyl-[acp] methyl ester. Glutaryl-[acp] methyl ester + Malonyl-[acyl-carrier protein] <=> 3-Ketopimeloyl-[acp] methyl ester + CO2 + Acyl-carrier protein (R10119, EC 2.3.1.179). Catalysed by 3-oxoacyl-[acyl-carrier-protein] synthase II: fabF.
(7) 3-Ketopimeloyl-[acp] methyl ester => 3-Hydroxypimeloyl-[acp] methyl ester. 3-Ketopimeloyl-[acp] methyl ester + NADPH + H+ <=> 3-Hydroxypimeloyl-[acp] methyl ester + NADP+ (R10120, EC 1.1.1.100). Catalysed by 3-oxoacyl-[acyl-carrier protein] reductase: CHR53_02910, CHR53_08760, CHR53_09535, fabG, CHR53_15320, CHR53_22240, CHR53_24540, CHR53_26325.
(8) 3-Hydroxypimeloyl-[acp] methyl ester => Enoylpimeloyl-[acp] methyl ester. 3-Hydroxypimeloyl-[acp] methyl ester <=> Enoylpimeloyl-[acp] methyl ester + H2O (R10121, EC 4.2.1.59). Catalysed by 3-hydroxyacyl-[acyl-carrier-protein] dehydratase: fabZ.
(9) Enoylpimeloyl-[acp] methyl ester => Pimeloyl-[acyl-carrier protein] methyl ester. Enoylpimeloyl-[acp] methyl ester + NADPH + H+ <=> Pimeloyl-[acyl-carrier protein] methyl ester + NADP+ (R10122, EC 1.3.1.10). Catalysed by enoyl-[acyl-carrier protein] reductase I: CHR53_08390.
(10) Pimeloyl-[acyl-carrier protein] methyl ester => Pimeloyl-[acyl-carrier protein]. Reaction R09725. No gene is listed for this step.

Thiamine biosynthesis, prokaryotes, AIR (+ DXP/glycine) => TMP/TPP (module M00895, partly present):
(1) Sulfur-carrier protein => Adenylyl-[sulfur-carrier protein]. Sulfur-carrier protein + ATP <=> Adenylyl-[sulfur-carrier protein] + Diphosphate (R07459, EC 2.7.7.73). Catalysed by sulfur carrier protein ThiS adenylyltransferase: CHR53_16575, CHR53_27340.
(2) Adenylyl-[sulfur-carrier protein] => Thiocarboxy-[sulfur-carrier protein]. [Enzyme]-S-sulfanylcysteine + Adenylyl-[sulfur-carrier protein] + Reduced acceptor <=> AMP + Thiocarboxy-[sulfur-carrier protein] + [Enzyme]-cysteine + Acceptor (R07461, EC 2.8.1.4). Catalysed by tRNA uracil 4-sulfurtransferase: CHR53_21405.
(3) New starting compound: Glycine => Iminoglycine. Glycine + Oxygen <=> Iminoglycine + Hydrogen peroxide (R07463, EC 1.4.3.19). Catalysed by glycine oxidase: thiO (CHR53_16590).
(4) 1-Deoxy-D-xylulose 5-phosphate + Iminoglycine + Thiocarboxy-[sulfur-carrier protein] => 2-[(2R,5Z)-2-Carboxy-4-methylthiazol-5(2H)-ylidene]ethyl phosphate. 1-Deoxy-D-xylulose 5-phosphate + Iminoglycine + Thiocarboxy-[sulfur-carrier protein] <=> 2-[(2R,5Z)-2-Carboxy-4-methylthiazol-5(2H)-ylidene]ethyl phosphate + Sulfur-carrier protein + 2 H2O (R10247, EC 2.8.1.10). Catalysed by thiazole synthase: CHR53_16580.
(5) 2-[(2R,5Z)-2-Carboxy-4-methylthiazol-5(2H)-ylidene]ethyl phosphate <=> 2-(2-Carboxy-4-methylthiazol-5-yl)ethyl phosphate (R09977, EC 5.3.99.10). Catalysed by thiazole tautomerase (transcriptional regulator TenI): CHR53_16595.
(6) New starting compound: Aminoimidazole ribotide => 4-Amino-2-methyl-5-(phosphooxymethyl)pyrimidine. Aminoimidazole ribotide + S-Adenosyl-L-methionine <=> 4-Amino-2-methyl-5-(phosphooxymethyl)pyrimidine + 5'-Deoxyadenosine + L-Methionine + Formate + CO (R03472, EC 4.1.99.17). Catalysed by phosphomethylpyrimidine synthase: CHR53_13630.
(7) 4-Amino-2-methyl-5-(phosphooxymethyl)pyrimidine => 4-Amino-5-hydroxymethyl-2-methylpyrimidine diphosphate. ATP + 4-Amino-2-methyl-5-(phosphooxymethyl)pyrimidine <=> ADP + 4-Amino-5-hydroxymethyl-2-methylpyrimidine diphosphate (R04509, EC 2.7.4.7). Catalysed by hydroxymethylpyrimidine/phosphomethylpyrimidine kinase: thiD (CHR53_11450).
(8) 4-Amino-5-hydroxymethyl-2-methylpyrimidine diphosphate + 2-(2-Carboxy-4-methylthiazol-5-yl)ethyl phosphate => Thiamin monophosphate. 4-Amino-5-hydroxymethyl-2-methylpyrimidine diphosphate + 2-(2-Carboxy-4-methylthiazol-5-yl)ethyl phosphate <=> Thiamin monophosphate + Diphosphate + CO2 (R10712, EC 2.5.1.3). Catalysed by thiamine-phosphate pyrophosphorylase: CHR53_11455.
(9) Thiamin monophosphate => Thiamin diphosphate. Reaction R00617. No gene is listed for this step.

De novo pyrimidine biosynthesis, glutamine (+ PRPP) => UMP (module M00051, partly present):
(1) L-Glutamine => Carbamoyl phosphate. 2 ATP + L-Glutamine + HCO3- + H2O <=> 2 ADP + Orthophosphate + L-Glutamate + Carbamoyl phosphate (R00575, EC 6.3.5.5). Catalysed by carbamoyl-phosphate synthase large subunit: CHR53_06575, CHR53_09375, CHR53_22295; carbamoyl-phosphate synthase small subunit: CHR53_06570, CHR53_09370.
(2) Carbamoyl phosphate => N-Carbamoyl-L-aspartate. Carbamoyl phosphate + L-Aspartate <=> Orthophosphate + N-Carbamoyl-L-aspartate (R01397, EC 2.1.3.2). Catalysed by aspartate carbamoyltransferase catalytic subunit: CHR53_09360.
(3) N-Carbamoyl-L-aspartate => (S)-Dihydroorotate. (S)-Dihydroorotate + H2O <=> N-Carbamoyl-L-aspartate (R01993, EC 3.5.2.3). Catalysed by dihydroorotase: CHR53_09365.
(4) (S)-Dihydroorotate => Orotate. (S)-Dihydroorotate + NAD+ <=> Orotate + H+ + NADH (R01869, EC 1.3.1.14). Catalysed by dihydroorotate dehydrogenase electron transfer subunit: CHR53_09380; dihydroorotate dehydrogenase (NAD+) catalytic subunit: CHR53_09385.
(5) Orotate + 5-Phospho-alpha-D-ribose 1-diphosphate => Orotidine 5'-phosphate. Orotidine 5'-phosphate + Diphosphate <=> Orotate + 5-Phospho-alpha-D-ribose 1-diphosphate (R01870, EC 2.4.2.10). Catalysed by orotate phosphoribosyltransferase: CHR53_09395.
(6) Orotidine 5'-phosphate => UMP. Orotidine 5'-phosphate <=> UMP + CO2 (R00965, EC 4.1.1.23). Catalysed by orotidine-5'-phosphate decarboxylase: pyrF (CHR53_09390).

NAD biosynthesis, tryptophan => quinolinate => NAD (module M00912, partly present):
(1) L-Tryptophan => L-Formylkynurenine. L-Tryptophan + Oxygen <=> L-Formylkynurenine (R00678, EC 1.13.11.11). Catalysed by tryptophan 2,3-dioxygenase: kynA (CHR53_25160).
(2) L-Formylkynurenine => L-Kynurenine. L-Formylkynurenine + H2O <=> Formate + L-Kynurenine (R01959, EC 3.5.1.9). Catalysed by arylformamidase: kynB (CHR53_25155).
(3) L-Kynurenine => 3-Hydroxy-L-kynurenine. Reaction R01960. No gene is listed for this step.
(4) 3-Hydroxy-L-kynurenine => 3-Hydroxyanthranilate. 3-Hydroxy-L-kynurenine + H2O <=> 3-Hydroxyanthranilate + L-Alanine (R02668, EC 3.7.1.3). Catalysed by kynureninase: kynU (CHR53_25170).
(5) 3-Hydroxyanthranilate => 2-Amino-3-carboxymuconate semialdehyde. Reaction R02665. No gene is listed for this step.
(6) 2-Amino-3-carboxymuconate semialdehyde => Quinolinate. Quinolinate + H2O <=> 2-Amino-3-carboxymuconate semialdehyde (R04293). Non-enzymatic.
(7) Quinolinate => Nicotinate D-ribonucleotide. Reaction R03348 (CHR53_27760), as in step 3 of module M00115.
(8) Nicotinate D-ribonucleotide => Deamino-NAD+. Reaction R03005 (CHR53_20215), as in step 4 of module M00115.
(9) Deamino-NAD+ => NAD+. Reaction R00189 (CHR53_22930), as in step 5 of module M00115.

Biotin biosynthesis, pimeloyl-ACP/CoA => biotin (module M00123, partly present):
(1) Pimeloyl-[acyl-carrier protein] => 8-Amino-7-oxononanoate. Reaction R10124. No gene is listed for this step.
(2) New starting compound: Pimeloyl-CoA => 8-Amino-7-oxononanoate. Reaction R03210. No gene is listed for this step.
(3) 8-Amino-7-oxononanoate => 7,8-Diaminononanoate. S-Adenosyl-L-methionine + 8-Amino-7-oxononanoate <=> S-Adenosyl-4-methylthio-2-oxobutanoate + 7,8-Diaminononanoate (R03231, EC 2.6.1.62). Catalysed by adenosylmethionine---8-amino-7-oxononanoate aminotransferase: bioA (CHR53_23040).
(4) 7,8-Diaminononanoate => Dethiobiotin. ATP + 7,8-Diaminononanoate + CO2 <=> ADP + Orthophosphate + Dethiobiotin (R03182, EC 6.3.3.3). Catalysed by dethiobiotin synthetase: bioD (CHR53_23045).
(5) Dethiobiotin => Biotin. Dethiobiotin + Sulfur donor + 2 S-Adenosyl-L-methionine + 2 e- + 2 H+ <=> Biotin + 2 L-Methionine + 2 5'-Deoxyadenosine (R01078, EC 2.8.1.6). Catalysed by biotin synthase: CHR53_05295.

Further reactions:
- Cobyrinate => Cob(II)yrinate a,c diamide. Cobyrinate + 2 L-Glutamine + 2 ATP + 2 H2O <=> Cob(II)yrinate a,c diamide + 2 L-Glutamate + 2 ADP + 2 Orthophosphate (R05815, EC 6.3.5.11). Catalysed by cobyrinic acid a,c-diamide synthase: CHR53_02850.
- Hydrogenobyrinate => Hydrogenobyrinate a,c diamide. Hydrogenobyrinate + 2 L-Glutamine + 2 ATP + 2 H2O <=> Hydrogenobyrinate a,c diamide + 2 Orthophosphate + 2 L-Glutamate + 2 ADP (R05224, EC 6.3.5.9). Catalysed by cobyrinic acid a,c-diamide synthase: CHR53_02850.
- 4-Hydroxy-3-polyprenylbenzoate => 2-Polyprenylphenol. 2-Polyprenylphenol + CO2 <=> 4-Hydroxy-3-polyprenylbenzoate (R04985, EC 4.1.1.98). Catalysed by flavin prenyltransferase: CHR53_12955.
- 2-Methoxy-6-all-trans-polyprenyl-1,4-benzoquinol => 5-Methoxy-2-methyl-3-(all-trans-polyprenyl)benzene-1,4-diol. S-Adenosyl-L-methionine + 2-Methoxy-6-all-trans-polyprenyl-1,4-benzoquinol <=> S-Adenosyl-L-homocysteine + 5-Methoxy-2-methyl-3-(all-trans-polyprenyl)benzene-1,4-diol (R09737, EC 2.1.1.201). Catalysed by demethylmenaquinone methyltransferase / 2-methoxy-6-polyprenyl-1,4-benzoquinol methylase: CHR53_18860.
- D-Fructose 6-phosphate => D-Mannose 6-phosphate. D-Mannose 6-phosphate <=> D-Fructose 6-phosphate (R00772, EC 5.3.1.8). Catalysed by mannose-6-phosphate isomerase: manA (CHR53_25485).
- D-Glucose 1-phosphate => UDP-glucose. UTP + D-Glucose 1-phosphate <=> Diphosphate + UDP-glucose (R00289, EC 2.7.7.9). Catalysed by UTP--glucose-1-phosphate uridylyltransferase: galU (CHR53_11425), galU (CHR53_23585), galU (CHR53_23865), galU (CHR53_24285).
- UDP-glucose => UDP-glucuronate. UDP-glucose + H2O + 2 NAD+ <=> UDP-glucuronate + 2 NADH + 2 H+ (R00286, EC 1.1.1.22). Catalysed by UDPglucose 6-dehydrogenase: CHR53_03910, CHR53_23655, CHR53_24280.
- 2-Oxo-3-hydroxy-4-phosphobutanoate <=> O-Phospho-4-hydroxy-L-threonine. O-Phospho-4-hydroxy-L-threonine + 2-Oxoglutarate <=> 2-Oxo-3-hydroxy-4-phosphobutanoate + L-Glutamate (R05085, EC 2.6.1.52). Catalysed by phosphoserine aminotransferase: CHR53_22090.
- Thiamine => Thiamin diphosphate. ATP + Thiamine <=> AMP + Thiamin diphosphate (R00619, EC 2.7.6.2). Catalysed by thiamine pyrophosphokinase: CHR53_09480.
- Phosphoenolpyruvate => (2R)-O-Phospho-3-sulfolactate. (2R)-O-Phospho-3-sulfolactate <=> Sulfite + Phosphoenolpyruvate (R07476, EC 4.4.1.19). Catalysed by phosphosulfolactate synthase: CHR53_10645.
- 3-Aminopropanal => beta-Alanine. 3-Aminopropanal + NAD+ + H2O <=> beta-Alanine + NADH + H+ (R00904, EC 1.2.1.3). Catalysed by aldehyde dehydrogenase (NAD+): CHR53_13120, CHR53_13760, CHR53_16380, CHR53_20300.
- 8-Amino-7-(carboxyamino)nonanoate => Dethiobiotin. 8-Amino-7-(carboxyamino)nonanoate + ATP <=> Dethiobiotin + ADP + Orthophosphate (R12934, EC 6.3.3.3). Catalysed by dethiobiotin synthetase: bioD.
- [Lipoyl-carrier protein E2]-N6-octanoyl-L-lysine => Enzyme N6-(dihydrolipoyl)lysine. [Lipoyl-carrier protein E2]-N6-octanoyl-L-lysine + [Fe-S] cluster scaffold protein carrying a [4Fe-4S]2+ cluster + 2 S-Adenosyl-L-methionine + 2 Reduced [2Fe-2S] ferredoxin + 8 H+ <=> Enzyme N6-(dihydrolipoyl)lysine + [Fe-S] cluster scaffold protein + 2 Hydrogen sulfide + 4 Fe2+ + 2 L-Methionine + 2 5'-Deoxyadenosine + 2 Oxidized [2Fe-2S] ferredoxin (R12423, EC 2.8.1.8). Catalysed by lipoyl synthase: lipA.
- Fe-coproporphyrin III => Heme. Fe-coproporphyrin III + 2 S-Adenosyl-L-methionine <=> Heme + 2 CO2 + 2 5'-Deoxyadenosine + 2 L-Methionine (R12002, EC 1.3.98.6). Catalysed by AdoMet-dependent heme synthase: CHR53_08140, CHR53_11055.
- D-Ribose 5-phosphate + D-Glyceraldehyde 3-phosphate + L-Glutamine => Pyridoxal phosphate. D-Ribose 5-phosphate + D-Glyceraldehyde 3-phosphate + L-Glutamine <=> Pyridoxal phosphate + L-Glutamate + 3 H2O + Orthophosphate (R10089, EC 4.3.3.6). Catalysed by pyridoxal 5'-phosphate synthase pdxS subunit: CHR53_00085; pyridoxal 5'-phosphate synthase pdxT subunit: CHR53_00090.
- Chorismate => 4-Amino-4-deoxychorismate. Chorismate + L-Glutamine <=> 4-Amino-4-deoxychorismate + L-Glutamate (R01716, EC 2.6.1.85). Catalysed by para-aminobenzoate synthetase component II: CHR53_13600; para-aminobenzoate synthetase / 4-amino-4-deoxychorismate lyase: pabB (CHR53_13605).
- 4-Amino-4-deoxychorismate => 4-Aminobenzoate. 4-Amino-4-deoxychorismate <=> 4-Aminobenzoate + Pyruvate (R05553, EC 4.1.3.38). Catalysed by para-aminobenzoate synthetase / 4-amino-4-deoxychorismate lyase: pabB.
- Phylloquinone => Phylloquinol. Phylloquinone + NADH + H+ <=> Phylloquinol + NAD+ (R03816, EC 1.6.5.2). Catalysed by NAD(P)H dehydrogenase (quinone): wrbA (CHR53_04540), wrbA (CHR53_13295).
- Heme => Heme O. Heme + H2O + trans,trans-Farnesyl diphosphate <=> Heme O + Diphosphate (R07411, EC 2.5.1.141). Catalysed by heme o synthase: CHR53_03125, CHR53_09030.
- Heme O => Heme A. Heme O + H2O + 2 Acceptor <=> Heme A + 2 Reduced acceptor (R07412, EC 1.17.99.9). Catalysed by heme a synthase: CHR53_05645, CHR53_09025.
- GTP => 7,8-Dihydroneopterin 3'-triphosphate. GTP + H2O <=> 7,8-Dihydroneopterin 3'-triphosphate + Formate (R00424, EC 3.5.4.16). Catalysed by GTP cyclohydrolase IA: folE.
- 7,8-Dihydroneopterin 3'-triphosphate => 6-Pyruvoyltetrahydropterin. 7,8-Dihydroneopterin 3'-triphosphate <=> 6-Pyruvoyltetrahydropterin + Triphosphate (R04286, EC 4.2.3.12). Catalysed by 6-pyruvoyltetrahydropterin/6-carboxytetrahydropterin synthase: queD (CHR53_16430).
- 4-Methyl-5-(2-phosphooxyethyl)thiazole + 4-Amino-5-hydroxymethyl-2-methylpyrimidine diphosphate => Thiamin monophosphate. 4-Amino-5-hydroxymethyl-2-methylpyrimidine diphosphate + 4-Methyl-5-(2-phosphooxyethyl)thiazole <=> Diphosphate + Thiamin monophosphate (R03223, EC 2.5.1.3). Catalysed by thiamine-phosphate pyrophosphorylase: CHR53_11455.
- Menaquinone => Menaquinol. Menaquinone + H+ + NADH <=> Menaquinol + NAD+ (R02964, EC 1.6.5.2). Catalysed by NAD(P)H dehydrogenase (quinone): wrbA.
- NAD+ => NADP+. ATP + NAD+ <=> ADP + NADP+ (R00104, EC 2.7.1.23). Catalysed by NAD+ kinase: CHR53_08370, CHR53_21385.
- Dihydrofolate <=> Folate. Dihydrofolate + NAD+ <=> Folate + NADH + H+ (R02235, EC 1.5.1.3). Catalysed by dihydrofolate reductase: CHR53_18340.
- Folate => Tetrahydrofolate. Tetrahydrofolate + 2 NAD+ <=> Folate + 2 NADH + 2 H+ (R00937, EC 1.5.1.3). Catalysed by dihydrofolate reductase: CHR53_18340.
- Tetrahydrofolate <=> THF-L-glutamate. ATP + Tetrahydrofolate + L-Glutamate <=> ADP + Orthophosphate + THF-L-glutamate (R00942, EC 6.3.2.17). Catalysed by dihydrofolate synthase / folylpolyglutamate synthase: CHR53_20830.
- Folate => Tetrahydrofolate. Tetrahydrofolate + 2 NADP+ <=> Folate + 2 NADPH + 2 H+ (R00940, EC 1.5.1.3). Catalysed by dihydrofolate reductase: CHR53_18340.
- Dihydrofolate <=> Folate. Dihydrofolate + NADP+ <=> Folate + NADPH + H+ (R02236, EC 1.5.1.3). Catalysed by dihydrofolate reductase: CHR53_18340.
- UDP-glucuronate <=> UDP-D-galacturonate (R01385, EC 5.1.3.6). Catalysed by UDP-glucuronate 4-epimerase: CHR53_11555.
- Thiamine => 5-(2-Hydroxyethyl)-4-methylthiazole + 4-Amino-5-hydroxymethyl-2-methylpyrimidine. Thiamine + H2O <=> 4-Amino-5-hydroxymethyl-2-methylpyrimidine + 5-(2-Hydroxyethyl)-4-methylthiazole + H+ (R02133, EC 3.5.99.2). Catalysed by thiaminase (transcriptional activator TenA): tenA (CHR53_11470).
- 4-Amino-5-hydroxymethyl-2-methylpyrimidine => 4-Amino-2-methyl-5-(phosphooxymethyl)pyrimidine. ATP + 4-Amino-5-hydroxymethyl-2-methylpyrimidine <=> ADP + 4-Amino-2-methyl-5-(phosphooxymethyl)pyrimidine (R03471, EC 2.7.1.49). Catalysed by hydroxymethylpyrimidine/phosphomethylpyrimidine kinase: thiD.
- 5-(2-Hydroxyethyl)-4-methylthiazole => 4-Methyl-5-(2-phosphooxyethyl)thiazole. ATP + 5-(2-Hydroxyethyl)-4-methylthiazole <=> ADP + 4-Methyl-5-(2-phosphooxyethyl)thiazole (R04448, EC 2.7.1.50). Catalysed by hydroxyethylthiazole kinase: CHR53_11445.
- Enzyme N6-(dihydrolipoyl)lysine <=> Enzyme N6-(lipoyl)lysine. Enzyme N6-(dihydrolipoyl)lysine + NAD+ <=> Enzyme N6-(lipoyl)lysine + NADH + H+ (R07618, EC 1.8.1.4). Catalysed by dihydrolipoyl dehydrogenase: lpdA (CHR53_08905), lpdA (CHR53_13925), lpdA (CHR53_16485), lpdA (CHR53_19420).
- Pyridoxal <=> Pyridoxal phosphate. ATP + Pyridoxal <=> ADP + Pyridoxal phosphate (R00174, EC 2.7.1.35). Catalysed by pyridoxine kinase: CHR53_02780, thiD (CHR53_27395).
- L-Methionine => S-Adenosyl-L-methionine. Orthophosphate + Diphosphate + S-Adenosyl-L-methionine <=> ATP + L-Methionine + H2O (R00177, EC 2.5.1.6). Catalysed by S-adenosylmethionine synthetase: CHR53_21700.
- Nicotinate => Nicotinate D-ribonucleotide. Nicotinate D-ribonucleotide + Diphosphate + ADP + Orthophosphate <=> Nicotinate + 5-Phospho-alpha-D-ribose 1-diphosphate + ATP + H2O + H+ (R01724, EC 6.3.4.21). Catalysed by nicotinate phosphoribosyltransferase: CHR53_02660.
- Cob(I)alamin => Cobamide coenzyme. ATP + Cob(I)alamin <=> Triphosphate + Cobamide coenzyme (R01492, EC 2.5.1.17). Catalysed by cob(I)alamin adenosyltransferase: CHR53_11245.
- Pyridoxine <=> Pyridoxine phosphate. ATP + Pyridoxine <=> ADP + Pyridoxine phosphate (R01909, EC 2.7.1.35). Catalysed by pyridoxine kinase: CHR53_02780, thiD.
- L-Cysteine => [Enzyme]-S-sulfanylcysteine. [Enzyme]-cysteine + L-Cysteine <=> [Enzyme]-S-sulfanylcysteine + L-Alanine (R07460, EC 2.8.1.7). Catalysed by cysteine desulfurase: CHR53_20500, CHR53_21410.
- Octanoic acid => [Lipoyl-carrier protein E2]-N6-octanoyl-L-lysine. ATP + Octanoic acid + Lipoyl-carrier protein E2 <=> [Lipoyl-carrier protein E2]-N6-octanoyl-L-lysine + AMP + Diphosphate (R12429, EC 6.3.1.20). Catalysed by lipoate---protein ligase: CHR53_07955.
- 7,8-Dihydrobiopterin => Tetrahydrobiopterin. Tetrahydrobiopterin + NADP+ <=> 7,8-Dihydrobiopterin + NADPH + H+ (R11765, EC 1.5.1.3). Catalysed by dihydrofolate reductase: CHR53_18340.
- THF-polyglutamate <=> THF-polyglutamate. ATP + THF-polyglutamate(n) + L-Glutamate <=> ADP + Orthophosphate + THF-polyglutamate(n+1) (R04241, EC 6.3.2.17). Catalysed by dihydrofolate synthase / folylpolyglutamate synthase: CHR53_20830.

Modules complete in this genome:
- Riboflavin biosynthesis, plants and bacteria, GTP => riboflavin/FMN/FAD (M00125)
- Tetrahydrofolate biosynthesis, GTP => THF (M00126)
- Adenine ribonucleotide biosynthesis, IMP => ADP,ATP (M00049)
- Pyrimidine ribonucleotide biosynthesis, UMP => UDP/UTP,CDP/CTP (M00052)
- C1-unit interconversion, prokaryotes (M00140)
- NAD biosynthesis, aspartate => quinolinate => NAD (M00115)
- Menaquinone biosynthesis, chorismate (+ polyprenyl-PP) => menaquinol (M00116)
- Pantothenate biosynthesis, valine/L-aspartate => pantothenate (M00119)
- Coenzyme A biosynthesis, pantothenate => CoA (M00120)
- Siroheme biosynthesis, glutamyl-tRNA => siroheme (M00846)
- Lipoic acid biosynthesis, animals and bacteria, octanoyl-ACP => dihydrolipoyl-H => dihydrolipoyl-E2 (M00883)
- Molybdenum cofactor biosynthesis, GTP => molybdenum cofactor (M00880)
- Heme biosynthesis, bacteria, glutamyl-tRNA => coproporphyrin III => heme (M00926)
- Pyridoxal phosphate biosynthesis, R5P + glyceraldehyde-3P + glutamine => pyridoxal-P (M00916)
